One subsystem of 2702.474 (emmamglass/bacterialvaginosis_interactions), a genome-scale metabolic model of Gardnerella vaginalis: 10 reactions and 14 genes.
The model file names no subsystems; reactions are grouped by the subsystem or pathway that their identifiers have in BiGG, VMH, KEGG or MetaCyc, so a group may be only a fragment of its pathway.
The model names genes by KEGG entries, such as frc:KX01_641. These are probably homologs, not this organism's own genes.

1. ASNN, EC 3.5.1.1, 3.5.1.38
   L-Asparagine + H2O => NH3 + L-Aspartate  (cytosol)
   Genes: frc:KX01_641

2. 2-oxoglutarate-glutamate aminotransferase, EC 2.6.1.1
   2-Oxoglutarate + L-Aspartate <=> L-Glutamate + Oxaloacetate  (cytosol)
   Genes: gva:HMPREF0424_1220

3. Glutamate-Ammonia Ligase, EC 6.3.1.2
   ATP + NH3 + L-Glutamate => ADP + Phosphate + L-Glutamine + H+  (cytosol)
   Genes: gva:HMPREF0424_1140 or gva:HMPREF0424_1112

4. GOGAT, EC 1.4.1.13
   NADP + 2 L-Glutamate <=> NADPH + 2-Oxoglutarate + L-Glutamine + H+  (cytosol)
   Genes: fia:NA23_10135 or dms:E8L03_11935

5. Glutamate Dehydrogenase 2, EC 1.4.1.3, 1.4.1.4
   H2O + NADP + L-Glutamate <=> NADPH + NH3 + 2-Oxoglutarate + H+  (cytosol)
   Genes: fia:NA23_10135 or dms:E8L03_11935

6. ALT, EC 2.6.1.2
   2-Oxoglutarate + L-Alanine <=> Pyruvate + L-Glutamate  (cytosol)
   Genes: gva:HMPREF0424_0819 or gva:HMPREF0424_1311

7. Glucosamine--Fructose-6-Phosphate Aminotransferase (Isomerizing), EC 2.6.1.16
   L-Glutamine + D-fructose-6-phosphate <=> L-Glutamate + D-Glucosamine phosphate  (cytosol)
   Genes: gva:HMPREF0424_1065

8. GLUN, EC 3.5.1.2, 3.5.1.38, 6.3.5.4
   H2O + L-Glutamine => NH3 + L-Glutamate  (cytosol)
   Genes: haxi:HAALTHF_04080n or gva:HMPREF0424_0918 or gva:HMPREF0424_0917

9. ARGSS, EC 6.3.4.5
   Citrulline + ATP + L-Aspartate => PPi + AMP + 2 H+ + L-Argininosuccinate  (cytosol)
   Genes: gvg:HMPREF0421_20588

10. 2-(Nomega-L-arginino)succinate arginine-lyase (fumarate-forming), EC 4.3.2.1
   L-Argininosuccinate <=> L-Arginine + Fumarate  (cytosol)
   Genes: gva:HMPREF0424_0675

Subsystem: Alanine, aspartate and glutamate metabolism